One subsystem of universe_cyanobacteria (cdanielmachado/carveme), a genome-scale metabolic model of an organism or community that the file does not name: 19 reactions.
The model file names no subsystems; reactions are grouped by the subsystem or pathway that their identifiers have in BiGG, VMH, KEGG or MetaCyc, so a group may be only a fragment of its pathway.

1. 1 Pyrroline 2 carboxylate cyclation
   5-Amino-2-oxopentanoate ⇌ 1-Pyrroline-2-carboxylate + H2O + H+  (cytosol)

2. Aminopeptidase  Ala His
   L alaninylhistidine + H2O → L-Alanine + L-Histidine  (cytosol)

3. Aminopeptidase  Ala Leu
   L alaninylleucine + H2O → L-Alanine + L-Leucine  (cytosol)

4. Hydrolysis of Leucylleucine in the small intestine for cellular uptake, EC 3.4.13
   H2O + Leucylleucine ⇌ 2 L-Leucine  (cytosol)

5. Aminopeptidase  Ala Thr
   L alaninylthreonine + H2O → L-Alanine + L-Threonine  (cytosol)

6. Aminopeptidase  Ala Trp
   L alaninyltryptophan + H2O → L-Alanine + L-Tryptophan  (cytosol)

7. Aminopeptidase  Gly Gln
   L glycinylglutamine + H2O → L-Glutamine + Glycine  (cytosol)

8. Aminopeptidase  Gly Glu
   L glycinylglutamate + H2O → L-Glutamate + Glycine  (cytosol)

9. Aminopeptidase  Gly Met
   L Glycinylmethionine + H2O → Glycine + L-Methionine  (cytosol)

10. Aminopeptidase  Gly Ser
   L glycinylserine + H2O → Glycine + L-Serine  (cytosol)

11. Aminopeptidase  His Gly
   H2O + L histidinylglycine → Glycine + L-Histidine  (cytosol)

12. Aminopeptidase  His His
   H2O + L histidinylhistidine → 2 L-Histidine  (cytosol)

13. Beta Alaninamide amidohydrolase
   Beta Alaninamide + H2O → Beta-Alanine + Ammonium  (cytosol)

14. Beta alanine L alanine dipeptidase
   Beta alanylL alanine + H2O → D-Alanine + L-Alanine  (cytosol)

15. Beta alanine beta alanine dipeptidase
   Beta alanyl beta alanine + H2O → 2 D-Alanine  (cytosol)

16. Beta alanine L glycine dipeptidase
   Beta alanylL glycine + H2O → D-Alanine + Glycine  (cytosol)

17. Beta alanine L leucine dipeptidase
   Beta alanylL leucine + H2O → D-Alanine + L-Leucine  (cytosol)

18. Hydrolysis of glycylycine for uptake
   Glycylglycine + H2O → 2 Glycine  (cytosol)

19. Hydrolysis of glycylphenylalanine, EC 3.4.11.2, 3.4.13
   Glycylphenylalanine + H2O → Glycine + L-Phenylalanine  (cytosol)

Subsystem: Alternate Carbon and Nitrogen source, Dipeptide Metabolism